Arginine and proline metabolism in Lactobacillus fermentum IFO 3956
Subsystem of EMBL GEMs Lactobacillus fermentum IFO 3956, a genome-scale metabolic model of Lactobacillus fermentum IFO 3956. It holds 17 reactions and 16 genes.
The model file names no subsystems; reactions are grouped by the subsystem or pathway that their identifiers have in BiGG, VMH, KEGG or MetaCyc, so a group may be only a fragment of its pathway.

1. 4-aminobutyrate transaminase (ABTA), EC 2.6.1.19
   4-Aminobutanoate + 2-Oxoglutarate → L-Glutamate + Succinic semialdehyde  (cytosol)
   Genes: WP_012391664.1

2. Acetylornithine transaminase (ACOTA), EC 2.6.1.11
   N2-Acetyl-L-ornithine + 2-Oxoglutarate ⇌ N-Acetyl-L-glutamate 5-semialdehyde + L-Glutamate  (cytosol)
   Genes: WP_012391096.1

3. N-acetyl-g-glutamyl-phosphate reductase (AGPR), EC 1.2.1.38
   N-Acetyl-L-glutamate 5-semialdehyde + NADP+ + Phosphate ⇌ N-Acetyl-L-glutamyl 5-phosphate + H+ + NADPH  (cytosol)
   Genes: WP_012391099.1

4. Glutamate 5-kinase (GLU5K), EC 2.7.2.11
   ATP + L-Glutamate → ADP + L-Glutamate 5-phosphate  (cytosol)
   Genes: proB

5. Glutamate-5-semialdehyde dehydrogenase (G5SD), EC 1.2.1.41
   L-Glutamate 5-phosphate + H+ + NADPH → L-Glutamate 5-semialdehyde + NADP+ + Phosphate  (cytosol)
   Genes: WP_012391500.1

6. L-glutamate 5-semialdehyde dehydratase (spontaneous) (G5SADs)
   L-Glutamate 5-semialdehyde → 1-Pyrroline-5-carboxylate + H+ + H2O  (cytosol)
   Genes: none (spontaneous)

7. Pyrroline-5-carboxylate reductase (P5CR), EC 1.5.1.2
   1-Pyrroline-5-carboxylate + 2 H+ + NADPH → NADP+ + L-Proline  (cytosol)
   Genes: proC

8. Pyrroline-5-carboxylate reductase(nadh) (P5CRx), EC 1.5.99.8
   1-Pyrroline-5-carboxylate + 2 H+ + NADH → NAD+ + L-Proline  (cytosol)
   Genes: proC

9. Acetylglutamate kinase (ACGK), EC 2.7.2.8
   N-Acetyl-L-glutamate + ATP → N-Acetyl-L-glutamyl 5-phosphate + ADP  (cytosol)
   Genes: WP_012391097.1

10. Carbamoyl-phosphate synthase (glutamine-hydrolysing) (CBPS), EC 6.3.5.5
   2 ATP + L-Glutamine + H2O + Bicarbonate → 2 ADP + Carbamoyl phosphate + L-Glutamate + 2 H+ + Phosphate  (cytosol)
   Genes: (carA and WP_012391419.1) or (WP_003685204.1 and WP_012391391.1)

11. Ornithine carbamoyltransferase (OCBT), EC 2.1.3.3
   Carbamoyl phosphate + Ornithine ⇌ L-Citrulline + H+ + Phosphate  (cytosol)
   Genes: argF

12. Argininosuccinate synthase (ARGSS), EC 6.3.4.5
   L-Aspartate + ATP + L-Citrulline → AMP + N(omega)-(L-Arginino)succinate + H+ + Diphosphate  (cytosol)
   Genes: WP_041807884.1

13. Argininosuccinate lyase (ARGSL), EC 4.3.2.1
   N(omega)-(L-Arginino)succinate ⇌ L-Arginine + Fumarate  (cytosol)
   Genes: WP_012391669.1

14. Arginine decarboxylase (ARGDC), EC 4.1.1.19
   L-Arginine + H+ → Agmatine + CO2  (cytosol)

15. Agmatinase (AGMT), EC 3.5.3.11
   Agmatine + H2O → Putrescine + Urea  (cytosol)
   Genes: WP_050724108.1

16. Putrescine Transaminase (PTRCTA), EC 2.6.1.82
   2-Oxoglutarate + Putrescine → 4-Aminobutanal + L-Glutamate  (cytosol)

17. Ornithine cyclodeaminase (ORNCD), EC 4.3.1.12
   Ornithine → Ammonium + L-Proline  (cytosol)
   Genes: WP_041807776.1

Genes: WP_012391664.1, WP_012391097.1, WP_012391096.1, WP_050724108.1, WP_012391099.1, WP_012391669.1, WP_041807884.1, carA, WP_012391419.1, WP_003685204.1, WP_012391391.1, WP_012391500.1, proB, argF, WP_041807776.1, proC